Cofactor and Prosthetic Group Biosynthesis in Corynebacterium glutamicum
Subsystem of Corynebacterium glutamicum (jmcamza/biotech-strains-gems), a genome-scale metabolic model of Corynebacterium glutamicum. It holds 112 reactions and 93 genes.
The model file names no subsystems; reactions are grouped by the subsystem or pathway that their identifiers have in BiGG, VMH, KEGG or MetaCyc, so a group may be only a fragment of its pathway.

1. 4-aminobenzoate synthase (ADCL), EC 4.1.3.38
   4-amino-4-deoxychorismate -> 4-Aminobenzoate + H+ + Pyruvate  (cytosol)
   Genes: WP_038585572.1

2. Dihydropteroate synthase (DHPS2), EC 2.5.1.15
   4-Aminobenzoate + 6-hydroxymethyl-dihydropterin pyrophosphate -> Dihydropteroate + Diphosphate  (cytosol)
   Genes: WP_003855021.1 or WP_011015315.1

3. Dihydrofolate synthase (DHFS), EC 6.3.2.17
   ATP + Dihydropteroate + L-Glutamate -> ADP + 7,8-Dihydrofolate + H+ + Phosphate  (cytosol)
   Genes: WP_080724203.1

4. Dihydrofolate reductase (DHFR), EC 1.5.1.3
   7,8-Dihydrofolate + H+ + NADPH <-> NADP+ + 5,6,7,8-Tetrahydrofolate  (cytosol)
   Genes: WP_011013924.1

5. 1-deoxy-D-xylulose 5-phosphate synthase (DXPS), EC 2.2.1.7
   Glyceraldehyde 3-phosphate + H+ + Pyruvate -> CO2 + 1-deoxy-D-xylulose 5-phosphate  (cytosol)
   Genes: WP_038584329.1

6. 1-deoxy-D-xylulose reductoisomerase (DXPRIi), EC 1.1.1.267
   1-deoxy-D-xylulose 5-phosphate + H+ + NADPH -> 2-C-methyl-D-erythritol 4-phosphate + NADP+  (cytosol)
   Genes: WP_038584526.1

7. 2-C-methyl-D-erythritol 4-phosphate cytidylyltransferase (MEPCT), EC 2.7.7.60
   2-C-methyl-D-erythritol 4-phosphate + CTP + H+ -> 4-(cytidine 5'-diphospho)-2-C-methyl-D-erythritol + Diphosphate  (cytosol)
   Genes: WP_038585818.1

8. 4-(cytidine 5'-diphospho)-2-C-methyl-D-erythritol kinase (CDPMEK), EC 2.7.1.148
   4-(cytidine 5'-diphospho)-2-C-methyl-D-erythritol + ATP -> 2-phospho-4-(cytidine 5'-diphospho)-2-C-methyl-D-erythritol + ADP + H+  (cytosol)
   Genes: WP_038583236.1

9. 2-C-methyl-D-erythritol 2,4-cyclodiphosphate synthase (MECDPS), EC 4.6.1.12
   2-phospho-4-(cytidine 5'-diphospho)-2-C-methyl-D-erythritol -> 2-C-methyl-D-erythritol 2,4-cyclodiphosphate + CMP  (cytosol)
   Genes: WP_038585815.1

10. 2C-methyl-D-erythritol 2,4 cyclodiphosphate dehydratase (MECDPDH2)
   2-C-methyl-D-erythritol 2,4-cyclodiphosphate + NADH -> 1-hydroxy-2-methyl-2-(E)-butenyl 4-diphosphate + H2O + NAD+  (cytosol)
   Genes: WP_003857537.1

11. 1-hydroxy-2-methyl-2-(E)-butenyl 4-diphosphate reductase (dmpp) (DMPPS), EC 1.17.1.2
   H+ + 1-hydroxy-2-methyl-2-(E)-butenyl 4-diphosphate + NADH -> Dimethylallyl diphosphate + H2O + NAD+  (cytosol)
   Genes: WP_004568094.1 or WP_038583902.1

12. Dimethylallyltranstransferase (DMATT), EC 2.5.1.1
   Dimethylallyl diphosphate + Isopentenyl diphosphate -> Geranyl diphosphate + Diphosphate  (cytosol)
   Genes: WP_038582640.1 or WP_074491751.1

13. Geranyltranstransferase (GRTT), EC 2.5.1.10
   Geranyl diphosphate + Isopentenyl diphosphate -> Farnesyl diphosphate + Diphosphate  (cytosol)
   Genes: WP_038582640.1 or WP_038583310.1 or WP_038585296.1 or WP_074491751.1

14. Octaprenyl pyrophosphate synthase (OCTDPS), EC 2.5.1.90
   Farnesyl diphosphate + 5 Isopentenyl diphosphate -> All-trans-Octaprenyl diphosphate + 5 Diphosphate  (cytosol)
   Genes: WP_038582640.1

15. 1,4-dihydroxy-2-naphthoate octaprenyltransferase (DHNAOT)
   1,4-Dihydroxy-2-naphthoate + All-trans-Octaprenyl diphosphate -> 2-Demethylmenaquinone 8 + CO2 + H+ + Diphosphate  (cytosol)
   Genes: WP_038582604.1

16. S-adenosylmethione:2-demethylmenaquinone methyltransferase (AMMQT8_2)
   2-Demethylmenaquinone 8 + S-Adenosyl-L-methionine -> S-Adenosyl-L-homocysteine + H+ + Menaquinone 8  (cytosol)
   Genes: WP_011013978.1

17. Isopentenyl-diphosphate D-isomerase (IPDDI), EC 5.3.3.2
   Isopentenyl diphosphate <-> Dimethylallyl diphosphate  (cytosol)
   Genes: WP_011015025.1

18. 1-hydroxy-2-methyl-2-(E)-butenyl 4-diphosphate reductase (ipdp) (IPDPS), EC 1.17.1.2
   H+ + 1-hydroxy-2-methyl-2-(E)-butenyl 4-diphosphate + NADH -> H2O + Isopentenyl diphosphate + NAD+  (cytosol)
   Genes: WP_004568094.1 or WP_038583902.1

19. Thiazole phosphate synthesis (THZPSN)
   ATP + L-Cysteine + 1-deoxy-D-xylulose 5-phosphate + L-Tyrosine -> 4-Methyl-5-(2-phosphoethyl)-thiazole + L-Alanine + AMP + CO2 + H+ + H2O + Diphosphate + 4-Hydroxy-benzyl alcohol  (cytosol)
   Genes: WP_003861894.1 or WP_003861895.1

20. Thiamine-phosphate diphosphorylase (TMPPP), EC 2.5.1.3
   2-Methyl-4-amino-5-hydroxymethylpyrimidine diphosphate + 4-Methyl-5-(2-phosphoethyl)-thiazole + H+ -> Diphosphate + Thiamin monophosphate  (cytosol)
   Genes: WP_003857581.1 or WP_038584064.1

21. Thiamine-phosphate kinase (TMPK), EC 2.7.4.16
   ATP + Thiamin monophosphate -> ADP + Thiamine diphosphate  (cytosol)
   Genes: WP_011014287.1

22. 2-oxoglutarate decarboxylase (OXGDC2), EC 4.1.1.71
   2-Oxoglutarate + H+ + Thiamine diphosphate -> CO2 + Succinate semialdehyde-thiamin diphosphate anion  (cytosol)
   Genes: WP_038582631.1

23. 2-succinyl-6-hydroxy-2,4-cyclohexadiene 1-carboxylate synthase (SHCHCS2)
   Isochorismate + Succinate semialdehyde-thiamin diphosphate anion -> 2-Succinyl-6-hydroxy-2,4-cyclohexadiene-1-carboxylate + Pyruvate + Thiamine diphosphate  (cytosol)
   Genes: WP_038582631.1

24. O-succinylbenzoate-CoA synthase (SUCBZS), EC 4.2.1.113
   2-Succinyl-6-hydroxy-2,4-cyclohexadiene-1-carboxylate -> H2O + O-Succinylbenzoate  (cytosol)
   Genes: WP_038582629.1

25. O-succinylbenzoate-CoA ligase (SUCBZL), EC 6.2.1.26
   ATP + CoA + O-Succinylbenzoate -> AMP + Diphosphate + O-Succinylbenzoyl-CoA  (cytosol)
   Genes: WP_038582223.1 or WP_038582608.1

26. Naphthoate synthase (NPHS), EC 4.1.3.36
   O-Succinylbenzoyl-CoA -> CoA + 1,4-Dihydroxy-2-naphthoate  (cytosol)
   Genes: WP_003860502.1

27. Thiamin pyrophosphatase (TDP), EC 3.6.1.15
   H2O + Thiamine diphosphate -> H+ + Phosphate + Thiamin monophosphate  (cytosol)
   Genes: WP_038586624.1

28. 4-amino-2-methyl-5-phosphomethylpyrimidine synthetase (AMPMS)
   5-amino-1-(5-phospho-D-ribosyl)imidazole + H2O -> 4-Amino-2-methyl-5-phosphomethylpyrimidine + 2 Formate + 4 H+  (cytosol)
   Genes: WP_038583818.1

29. Phosphomethylpyrimidine kinase (PMPK), EC 2.7.4.7
   4-Amino-2-methyl-5-phosphomethylpyrimidine + ATP -> 2-Methyl-4-amino-5-hydroxymethylpyrimidine diphosphate + ADP  (cytosol)
   Genes: WP_038584064.1 or WP_038586613.1

30. 2-Methyl-4-amino-5-hydroxymethylpyrimidine diphosphatase (2MAHMP)
   2-Methyl-4-amino-5-hydroxymethylpyrimidine diphosphate + H2O -> 4-Amino-2-methyl-5-phosphomethylpyrimidine + H+ + Phosphate  (cytosol)
   Genes: WP_038586302.1 or WP_038586624.1

31. 4-amino-2-methyl-5-phosphomethylpyrimidine synthetase (AMPMS2)
   5-amino-1-(5-phospho-D-ribosyl)imidazole + H2O + NAD+ -> 4-Amino-2-methyl-5-phosphomethylpyrimidine + 2 Formate + 3 H+ + NADH  (cytosol)
   Genes: WP_038583818.1

32. Aspartate 1-decarboxylase (ASP1DC), EC 4.1.1.15
   L-Aspartate + H+ -> Beta-Alanine + CO2  (cytosol)
   Genes: WP_003857183.1

33. Pantothenate synthase (PANTS), EC 6.3.2.1
   Beta-Alanine + ATP + (R)-Pantoate -> AMP + H+ + (R)-Pantothenate + Diphosphate  (cytosol)
   Genes: WP_038582024.1 or WP_038585879.1

34. Pantothenate kinase (PNTK), EC 2.7.1.33
   ATP + (R)-Pantothenate -> D-4'-Phosphopantothenate + ADP + H+  (cytosol)
   Genes: WP_038586886.1

35. Phosphopantothenate-cysteine ligase (PPNCL2), EC 6.3.2.5
   D-4'-Phosphopantothenate + CTP + L-Cysteine -> N-((R)-4-Phosphopantothenoyl)-L-cysteine + CMP + H+ + Diphosphate  (cytosol)
   Genes: WP_038584238.1

36. Phosphopantothenoylcysteine decarboxylase (PPCDC), EC 4.1.1.36
   N-((R)-4-Phosphopantothenoyl)-L-cysteine + H+ -> CO2 + Pantetheine 4'-phosphate  (cytosol)
   Genes: WP_038584238.1

37. Pantetheine-phosphate adenylyltransferase (PTPATi), EC 2.7.7.3
   ATP + H+ + Pantetheine 4'-phosphate -> Dephospho-CoA + Diphosphate  (cytosol)
   Genes: WP_038583872.1

38. Dephospho-CoA kinase (DPCOAK), EC 2.7.1.24
   ATP + Dephospho-CoA -> ADP + CoA + H+  (cytosol)
   Genes: WP_038583907.1

39. L-aspartate oxidase (ASPO3)
   L-Aspartate + Ubiquinone-8 -> H+ + Iminoaspartate + Ubiquinol-8  (cytosol)

40. Quinolinate synthase (QULNS), EC 2.5.1.72
   Dihydroxyacetone phosphate + Iminoaspartate -> 2 H2O + Phosphate + Quinolinate  (cytosol)
   Genes: WP_038583417.1

41. Nicotinate-nucleotide diphosphorylase (carboxylating) (NNDPR), EC 2.4.2.19
   2 H+ + 5-Phospho-alpha-D-ribose 1-diphosphate + Quinolinate -> CO2 + Nicotinate D-ribonucleotide + Diphosphate  (cytosol)
   Genes: WP_038583415.1

42. Biotin synthase (ala-L producing) (BTS2)
   L-Cysteine + Dethiobiotin -> L-Alanine + Biotin + 2 H+  (cytosol)
   Genes: WP_003861135.1

43. Biotin synthase (BTS3r), EC 2.8.1.6
   Dethiobiotin + 2 Sulfur <-> Biotin + Hydrogen sulfide  (cytosol)
   Genes: WP_003861135.1

44. Chorismate pyruvate lyase (CHRPL), EC 4.1.3.40
   Chorismate -> 4-Hydroxybenzoate + Pyruvate  (cytosol)

45. 3,4-Dihydroxy-2-butanone-4-phosphate synthase (DB4PS), EC 4.1.99.12
   D-Ribulose 5-phosphate -> 3,4-dihydroxy-2-butanone 4-phosphate + Formate + H+  (cytosol)

46. Riboflavin synthase (RBFSa), EC 2.5.1.78
   4-(1-D-Ribitylamino)-5-aminouracil + 3,4-dihydroxy-2-butanone 4-phosphate -> 6,7-Dimethyl-8-(1-D-ribityl)lumazine + 2 H2O + Phosphate  (cytosol)
   Genes: WP_003856018.1 and WP_038584225.1

47. Riboflavin synthase (RBFSb), EC 2.5.1.9
   2 6,7-Dimethyl-8-(1-D-ribityl)lumazine -> 4-(1-D-Ribitylamino)-5-aminouracil + Riboflavin  (cytosol)
   Genes: WP_003856018.1 and WP_038584225.1

48. Riboflavin kinase (RBFK), EC 2.7.1.26
   ATP + Riboflavin -> ADP + FMN + H+  (cytosol)
   Genes: WP_038584115.1 or WP_038584456.1

49. FMN adenylyltransferase (FMNAT), EC 2.7.7.2
   ATP + FMN + H+ -> FAD + Diphosphate  (cytosol)
   Genes: WP_038584456.1

50. FMN reductase (FMNRx), EC 1.5.1.42
   FMN + H+ + NADH -> Reduced FMN + NAD+  (cytosol)
   Genes: WP_011015486.1 or WP_038584280.1 or WP_038586537.1

51. FMN reductase (FMNRx2), EC 1.5.1.39
   FMN + H+ + NADPH -> Reduced FMN + NADP+  (cytosol)
   Genes: WP_011015486.1 or WP_038584280.1

52. FAD reductase (FADRx), EC 1.5.1.45
   FAD + H+ + NADH -> FADH2 + NAD+  (cytosol)
   Genes: WP_011014383.1

53. GDP diphosphokinase (GDPDPK), EC 2.7.6.5
   ATP + GDP -> AMP + H+ + Guanosine 3',5'-bis(diphosphate)  (cytosol)
   Genes: WP_038583839.1

54. Guanosine-3',5'-bis(diphosphate) 3'-diphosphatase (PPGPPDP), EC 3.1.7.2
   H2O + Guanosine 3',5'-bis(diphosphate) -> GDP + Diphosphate  (cytosol)
   Genes: WP_038583839.1

55. Glutathione oxidoreductase (GTHOr), EC 1.8.1.7
   Oxidized glutathione + H+ + NADPH <-> 2 Reduced glutathione + NADP+  (cytosol)
   Genes: WP_038584500.1 or WP_080724159.1

56. GTP cyclohydrolase I (GTPCI), EC 3.5.4.16
   GTP + H2O -> 2-Amino-4-hydroxy-6-(erythro-1,2,3-trihydroxypropyl)dihydropteridine triphosphate + Formate + H+  (cytosol)
   Genes: WP_038585892.1

57. Dihydroneopterin triphosphate pyrophosphatase (DNTPPA), EC 3.6.1.67
   2-Amino-4-hydroxy-6-(erythro-1,2,3-trihydroxypropyl)dihydropteridine triphosphate + H2O -> Dihydroneopterin monophosphate + H+ + Diphosphate  (cytosol)
   Genes: WP_011013953.1 or WP_038583547.1 or WP_038583591.1

58. Dihydroneopterin monophosphate dephosphorylase (DNMPPA), EC 3.6.1.-
   Dihydroneopterin monophosphate + H2O -> Dihydroneopterin + Phosphate  (cytosol)
   Genes: WP_011013953.1 or WP_038583591.1

59. Dihydroneopterin aldolase reversible (DHNPA2r), EC 4.1.2.25
   Dihydroneopterin <-> 6-hydroxymethyl dihydropterin + Glycolaldehyde  (cytosol)
   Genes: WP_038585887.1

60. 6-hydroxymethyl-dihydropterin pyrophosphokinase (HPPK2), EC 2.7.6.3
   6-hydroxymethyl dihydropterin + ATP -> 6-hydroxymethyl-dihydropterin pyrophosphate + AMP + H+  (cytosol)

61. GTP cyclohydrolase II (25drapp) (GTPCII2), EC 3.5.4.25
   GTP + 3 H2O -> 2,5-Diamino-6-(ribosylamino)-4-(3H)-pyrimidinone 5'-phosphate + Formate + 2 H+ + Diphosphate  (cytosol)

62. Diaminohydroxyphosphoribosylaminopryrimidine deaminase (25drapp) (DHPPDA2), EC 3.5.4.26
   2,5-Diamino-6-(ribosylamino)-4-(3H)-pyrimidinone 5'-phosphate + H+ + H2O -> 5-Amino-6-(5'-phosphoribosylamino)uracil + Ammonium  (cytosol)
   Genes: WP_038584227.1

63. 5-amino-6-(5-phosphoribosylamino)uracil reductase (APRAUR), EC 1.1.1.193
   5-Amino-6-(5'-phosphoribosylamino)uracil + H+ + NADPH -> 5-Amino-6-(5'-phosphoribitylamino)uracil + NADP+  (cytosol)
   Genes: WP_038584323.1

64. Pyrimidine phosphatase (PMDPHT), EC 3.1.3.-
   5-Amino-6-(5'-phosphoribitylamino)uracil + H2O -> 4-(1-D-Ribitylamino)-5-aminouracil + Phosphate  (cytosol)

65. GTP diphosphokinase (GTPDPK), EC 2.7.6.5
   ATP + GTP -> AMP + Guanosine 3'-diphosphate 5'-triphosphate + H+  (cytosol)
   Genes: WP_003855910.1

66. Guanosine 3'-diphosphate 5'-triphosphate 3'-diphosphatase (GDPTPDP), EC 3.1.7.2
   Guanosine 3'-diphosphate 5'-triphosphate + H2O -> GTP + Diphosphate  (cytosol)
   Genes: WP_038583839.1

67. Hydroxymethylpyrimidine kinase (ATP) (HMPK1), EC 2.7.1.49
   4-Amino-5-hydroxymethyl-2-methylpyrimidine + ATP -> 4-Amino-2-methyl-5-phosphomethylpyrimidine + ADP + H+  (cytosol)
   Genes: WP_038583240.1 or WP_038584064.1 or WP_038586613.1

68. Isochorismate synthase (ICHORS), EC 5.4.4.2
   Chorismate <-> Isochorismate  (cytosol)
   Genes: WP_038583800.1

69. Isochorismatase (ICHORT), EC 3.3.2.1
   H2O + Isochorismate -> 2,3-Dihydro-2,3-dihydroxybenzoate + Pyruvate  (cytosol)

70. 2,3-dihydro-2,3-dihydroxybenzoate dehydrogenase (DHBD), EC 1.3.1.28
   2,3-Dihydro-2,3-dihydroxybenzoate + NAD+ <-> 2,3-Dihydroxybenzoate + H+ + NADH  (cytosol)
   Genes: WP_038585373.1

71. 2,3-dihydroxybenzoate adenylate synthase (DHBS), EC 2.7.7.58
   2,3-Dihydroxybenzoate + ATP + H+ -> (2,3-Dihydroxybenzoyl)adenylate + Diphosphate  (cytosol)

72. Enterochelin synthase (ENTCS)
   3 (2,3-Dihydroxybenzoyl)adenylate + 3 L-seryl-AMP -> 6 AMP + Enterochelin + 9 H+  (cytosol)
   Genes: WP_003857486.1

73. 3-methyl-2-oxobutanoate hydroxymethyltransferase (MOHMT), EC 2.1.2.11
   3-Methyl-2-oxobutanoate + H2O + 5,10-Methylenetetrahydrofolate -> 2-Dehydropantoate + 5,6,7,8-Tetrahydrofolate  (cytosol)
   Genes: WP_038586702.1

74. 2-dehydropantoate 2-reductase (DPR), EC 1.1.1.169
   2-Dehydropantoate + H+ + NADPH -> NADP+ + (R)-Pantoate  (cytosol)
   Genes: WP_038583452.1

75. NAD diphosphatase (NADDP), EC 3.6.1.9
   H2O + NAD+ -> AMP + 2 H+ + NMN  (cytosol)
   Genes: WP_038583089.1 or WP_038583705.1

76. NMN nucleosidase (NMNN), EC 3.2.2.14
   H2O + NMN -> H+ + Nicotinamide + Alpha-D-Ribose 5-phosphate  (cytosol)

77. Nicotinamidase (NNAM), EC 3.5.1.19
   H2O + Nicotinamide -> Nicotinate + Ammonium  (cytosol)
   Genes: WP_038585417.1

78. Nicotinic acid mononucleotide pyrophosphorylase (NAMNPP), EC 6.3.4.21
   ATP + H2O + Nicotinate + 5-Phospho-alpha-D-ribose 1-diphosphate -> ADP + Nicotinate D-ribonucleotide + Phosphate + Diphosphate  (cytosol)
   Genes: WP_011897803.1

79. NAD kinase (NADK), EC 2.7.1.23
   ATP + NAD+ -> ADP + H+ + NADP+  (cytosol)
   Genes: WP_038583983.1

80. NAD nucleosidase (NADN), EC 3.5.1.-
   H2O + NAD+ -> ADPribose + H+ + Nicotinamide  (cytosol)

81. NAD synthase (nh3) (NADS1), EC 6.3.1.5
   ATP + Deamino-NAD+ + Ammonium -> AMP + H+ + NAD+ + Diphosphate  (cytosol)
   Genes: WP_038585503.1

82. Octanoate non-lipoylated apo domain ligase (OCTNLL)
   ATP + H+ + Octanoate (n-C8:0) -> AMP + Octanoate (protein bound) + Diphosphate  (cytosol)
   Genes: WP_038583426.1

83. Lipoate synthase (LIPOS)
   [4Fe-4S] iron-sulfur cluster + 2 S-Adenosyl-L-methionine + H+ + NAD+ + Octanoate (protein bound) -> [2Fe-2S] iron-sulfur cluster + 2 5'-Deoxyadenosine + 2 Fe2+ + Lipoate (protein bound) + 2 L-Methionine + NADH  (cytosol)
   Genes: WP_038584876.1

84. Biotin synthase (BTS5)
   [2Fe-2S] iron-sulfur cluster + S-Adenosyl-L-methionine + Dethiobiotin -> [2Fe-1S] desulfurated iron-sulfur cluster + Biotin + 5'-Deoxyadenosine + H+ + L-Methionine  (cytosol)

85. ISC [2Fe-2S] regeneration (I2FE2SR)
   [2Fe-1S] desulfurated iron-sulfur cluster + IscS with bound sulfur + IscU scaffold protein -> 4 H+ + IscS sulfur acceptor protein + IscU with bound [2Fe-2S] cluster  (cytosol)

86. ISC Cysteine desulfuration (ICYSDS)
   L-Cysteine + IscS sulfur acceptor protein -> L-Alanine + IscS with bound sulfur  (cytosol)
   Genes: WP_038583412.1

87. ISC [2Fe-2S] Synthesis II (I2FE2SS2)
   FADH2 + 2 Fe2+ + 2 IscS with bound sulfur + IscU with bound [2Fe-2S] cluster -> FAD + 6 H+ + 2 IscS sulfur acceptor protein + IscU with two bound [2Fe-2S] clusters  (cytosol)

88. ISC [4Fe-4S] Reduction (I4FE4SR)
   FADH2 + 2 H+ + IscU with two bound [2Fe-2S] clusters -> FAD + IscU with bound [4Fe-4S] cluster  (cytosol)

89. ISC [4Fe-4S] Transfer (I4FE4ST)
   4 H+ + IscU with bound [4Fe-4S] cluster -> [4Fe-4S] iron-sulfur cluster + IscU scaffold protein  (cytosol)

90. 5'-deoxyadenosine nuclosidase (5DOAN)
   5'-Deoxyadenosine + H2O -> 5'-deoxyribose + Adenine  (cytosol)

91. Ferrochelatase (FCLT), EC 4.99.1.1
   Fe2+ + Protoporphyrin -> 2 H+ + Protoheme  (cytosol)
   Genes: WP_038584159.1

92. Sirohydrochlorin ferrochelatase (SHCHF), EC 4.99.1.4
   Fe2+ + Sirohydrochlorin -> 3 H+ + Siroheme  (cytosol)
   Genes: WP_003861715.1

93. Ribosylnicotinamide kinase (RNMK), EC 2.7.1.22
   ATP + N Ribosylnicotinamide C11H15N2O5 -> ADP + H+ + NMN  (cytosol)
   Genes: WP_038583568.1

94. (L-seryl)adenylate synthase (SERASr)
   ATP + H+ + L-Serine <-> Diphosphate + L-seryl-AMP  (cytosol)
   Genes: WP_038585938.1

95. Coproporphyrinogen oxidase (O2 required) (CPPPGO), EC 1.3.3.3
   Coproporphyrinogen III + 2 H+ + O2 -> 2 CO2 + 2 H2O + Protoporphyrinogen IX  (cytosol)
   Genes: WP_038585033.1

96. Protoporphyrinogen oxidase (aerobic) (PPPGO), EC 1.3.3.4
   1.5 O2 + Protoporphyrinogen IX -> 3 H2O + Protoporphyrin  (cytosol)
   Genes: WP_038582583.1 or WP_038583636.1

97. Glutamate-1-semialdehyde aminotransferase (G1SAT), EC 5.4.3.8
   L-Glutamate 1-semialdehyde <-> 5-Amino-4-oxopentanoate  (cytosol)
   Genes: WP_038582591.1

98. Porphobilinogen synthase (PPBNGS), EC 4.2.1.24
   2 5-Amino-4-oxopentanoate -> H+ + 2 H2O + Porphobilinogen  (cytosol)
   Genes: WP_011013646.1

99. Hydroxymethylbilane synthase (HMBS), EC 4.3.1.8
   H2O + 4 Porphobilinogen -> Hydroxymethylbilane + 4 Ammonium  (cytosol)
   Genes: WP_038582554.1

100. Uroporphyrinogen-III synthase (UPP3S), EC 4.2.1.75
   Hydroxymethylbilane -> H2O + Uroporphyrinogen III  (cytosol)
   Genes: WP_038582572.1

101. Uroporphyrinogen methyltransferase (UPP3MT), EC 2.1.1.107
   2 S-Adenosyl-L-methionine + Uroporphyrinogen III -> 2 S-Adenosyl-L-homocysteine + Dihydrosirohydrochlorin + H+  (cytosol)
   Genes: WP_003861715.1

102. Sirohydrochlorin dehydrogenase (NAD) (SHCHD2), EC 1.3.1.76
   Dihydrosirohydrochlorin + NAD+ -> H+ + NADH + Sirohydrochlorin  (cytosol)
   Genes: WP_003861715.1

103. SHCHD3
   Dihydrosirohydrochlorin + NAD+ -> H+ + NADH + Sirohydrochlorin 2  (cytosol)
   Genes: WP_003861715.1

104. Uroporphyrinogen decarboxylase (uroporphyrinogen III) (UPPDC1), EC 4.1.1.37
   4 H+ + Uroporphyrinogen III -> 4 CO2 + Coproporphyrinogen III  (cytosol)
   Genes: WP_080724079.1

105. Glutamyl-tRNA reductase (GLUTRR), EC 1.2.1.70
   L-Glutamyl-tRNA(Glu) + H+ + NADPH -> L-Glutamate 1-semialdehyde + NADP+ + TRNA (Glu)  (cytosol)
   Genes: WP_011013636.1

106. Glutamyl-tRNA synthetase (GLUTRS), EC 6.1.1.24
   ATP + L-Glutamate + TRNA (Glu) -> AMP + L-Glutamyl-tRNA(Glu) + Diphosphate  (cytosol)
   Genes: WP_038582159.1

107. Hypothetical enyme (HYPOE), EC 3.1.3.74
   H2O + Pyridoxamine 5'-phosphate -> Phosphate + Pyridoxamine  (cytosol)
   Genes: WP_003857003.1

108. Pyridoxamine kinase (PYDAMK), EC 2.7.1.35
   ATP + Pyridoxamine -> ADP + H+ + Pyridoxamine 5'-phosphate  (cytosol)
   Genes: WP_038583240.1

109. Pyridoxine 5-phosphate phosphatase (PDXPP), EC 3.1.3.74
   H2O + Pyridoxine 5'-phosphate -> Phosphate + Pyridoxine  (cytosol)
   Genes: WP_003857003.1 or WP_038586302.1

110. Pyridoxine kinase (PYDXNK), EC 2.7.1.35
   ATP + Pyridoxine -> ADP + H+ + Pyridoxine 5'-phosphate  (cytosol)
   Genes: WP_038583240.1

111. Pyridoxal kinase (PYDXK), EC 2.7.1.35
   ATP + Pyridoxal -> ADP + H+ + Pyridoxal 5'-phosphate  (cytosol)
   Genes: WP_038583240.1

112. Pyridoxal 5-phosphate phosphatase (PYDXPP), EC 3.1.3.74
   H2O + Pyridoxal 5'-phosphate -> Phosphate + Pyridoxal  (cytosol)
   Genes: WP_003857003.1 or WP_038586302.1

Genes: WP_038586302.1, WP_038586624.1, WP_038585572.1, WP_011013978.1, WP_038583818.1, WP_038584323.1, WP_003857183.1, WP_003861135.1, WP_038583236.1, WP_038585033.1, WP_038585373.1, WP_011013924.1, WP_080724203.1, WP_038582604.1, WP_038585887.1, WP_038584227.1, WP_003855021.1, WP_011015315.1, WP_038582640.1, WP_074491751.1, WP_004568094.1, WP_038583902.1, WP_011013953.1, WP_038583591.1, WP_038583547.1, WP_038583907.1, WP_038583452.1, WP_038584526.1, WP_038584329.1, WP_003857486.1, WP_011014383.1, WP_038584159.1, WP_038584456.1, WP_011015486.1, WP_038584280.1, WP_038586537.1, WP_038582591.1, WP_038583839.1, WP_011013636.1, WP_038582159.1, WP_038583310.1, WP_038585296.1, WP_038584500.1, WP_080724159.1, WP_038585892.1, WP_003855910.1, WP_038582554.1, WP_038583240.1, WP_038584064.1, WP_038586613.1, WP_003857003.1, WP_038583800.1, WP_038583412.1, WP_011015025.1, WP_038584876.1, WP_003857537.1, WP_038585815.1, WP_038585818.1, WP_038586702.1, WP_038583089.1, WP_038583705.1, WP_038583983.1, WP_038585503.1, WP_011897803.1, WP_038585417.1, WP_038583415.1, WP_003860502.1, WP_038583426.1, WP_038582631.1, WP_038582024.1, WP_038585879.1, WP_038586886.1, WP_011013646.1, WP_038584238.1, WP_038582583.1, WP_038583636.1, WP_038583872.1, WP_038583417.1, WP_038584115.1, WP_003856018.1, WP_038584225.1, WP_038583568.1, WP_038585938.1, WP_003861715.1, WP_038582223.1, WP_038582608.1, WP_038582629.1, WP_003861894.1, WP_003861895.1, WP_011014287.1, WP_003857581.1, WP_038582572.1, WP_080724079.1